One subsystem of 16bestgem Phytophthora infestans, a genome-scale metabolic model of Phytophthora infestans: 3 reactions and 4 genes.

reaction | equation | compartment | EC | gene rule | PMID
UTP:1-phospho-alpha-D-glucuronate uridylyltransferase | H+ + α-D-glucuronate 1-phosphate + UTP ⇌ UDP-α-D-glucuronate + diphosphate | cytosol | - | PITG_10315T0 | -
myo-Inositol:oxygen oxidoreductase | dioxygen + myo-inositol → aldehydo-D-glucuronate + H2O + H+ | cytosol | - | (PITG_18364T0 and PITG_18361T0) or (PITG_06479T0) | -
RXN-14693 | D-glucopyranuronate ⇌ aldehydo-D-glucuronate | cytosol | - | - | -

Subsystem: UDP-alpha-D-glucuronate biosynthesis (from myo-inositol)